A KEGG organism pathway
Organism: Mycobacterium avium subsp. paratuberculosis K-10 (Prokaryotes > Bacteria > Actinomycetota > Mycobacterium)
Projected from a reference pathway through KEGG orthologs, so not all of it need apply to this organism.

Reaction sequence 1
1. Decaprenol phosphate + UDP-N-acetyl-D-glucosamine => GlcNAc-pyrophosphoryldecaprenol. UDP-N-acetyl-D-glucosamine + Decaprenol phosphate <=> UMP + GlcNAc-pyrophosphoryldecaprenol (R12075, EC 2.7.8.35). Catalysed by UDP-GlcNAc:undecaprenyl-phosphate/decaprenyl-phosphate GlcNAc-1-phosphate transferase: rfe (MAP_2459c).
2. GlcNAc-pyrophosphoryldecaprenol + dTDP-L-rhamnose => Rhamnosyl-N-acetyl-glucosaminyl-decaprenyl diphosphate. dTDP-L-rhamnose + GlcNAc-pyrophosphoryldecaprenol <=> dTDP + Rhamnosyl-N-acetyl-glucosaminyl-decaprenyl diphosphate (R12077, EC 2.4.1.289). Catalysed by N-acetylglucosaminyl-diphospho-decaprenol L-rhamnosyltransferase: wbbL (MAP_3379c).
3. Rhamnosyl-N-acetyl-glucosaminyl-decaprenyl diphosphate + UDP-alpha-D-galactofuranose => Glycolipid 3. UDP-alpha-D-galactofuranose + Rhamnosyl-N-acetyl-glucosaminyl-decaprenyl diphosphate <=> UDP + Glycolipid 3 (R12078, EC 2.4.1.287). Catalysed by rhamnopyranosyl-N-acetylglucosaminyl-diphospho-decaprenol beta-1,3/1,4-galactofuranosyltransferase: rfbE (MAP_0240c).
4. Glycolipid 3 => Glycolipid 4. UDP-alpha-D-galactofuranose + Glycolipid 3 <=> UDP + Glycolipid 4 (R12079, EC 2.4.1.287). Catalysed by rhamnopyranosyl-N-acetylglucosaminyl-diphospho-decaprenol beta-1,3/1,4-galactofuranosyltransferase: rfbE.
5. Glycolipid 4 => Glycolipid 5. UDP-alpha-D-galactofuranose + Glycolipid 4 <=> UDP + Glycolipid 5 (R12080, EC 2.4.1.288). Catalysed by galactofuranosylgalactofuranosylrhamnosyl-N-acetylglucosaminyl-diphospho-decaprenol beta-1,5/1,6-galactofuranosyltransferase: MAP_0212.

Further reactions
* AGP + Trehalose monomycolate => mAGP. Trehalose monomycolate + AGP <=> alpha,alpha-Trehalose + mAGP (R13278, EC 2.3.1.-). Catalysed by diacylglycerol O-acyltransferase / trehalose O-mycolyltransferase / mycolyltransferase Ag85: fbpA (MAP_0216), fbpB (MAP_1609c), fbpC2 (MAP_3531c).

Other genes on the map
* embA (MAP_0229c): arabinosyltransferase A [K11385; EC 2.4.2.-]
* embB (MAP_0228c): arabinosyltransferase B [K11386; EC 2.4.2.-]
* MAP_0233c: hypothetical protein [K13686; EC 2.4.2.46]
* MAP_0215: arabinofuranosyltransferase [K13687; EC 2.4.2.-]
* MAP_2793: hypothetical protein [K16647; EC 2.4.2.47]
* MAP_3686c: arabinofuranan 3-O-arabinosyltransferase [K16648; EC 2.4.2.-]
* MAP_0243c: D-galactosaminyltransferase [K22902]
* MAP_3381: cell wall biosynthesis protein [K27775]

Name of this pathway: Arabinogalactan biosynthesis - Mycobacterium - Mycobacterium avium subsp. paratuberculosis K-10
KEGG pathway mpa00572
Class: Metabolism > Glycan biosynthesis and metabolism

Modules complete in this genome
* Galactofuranan biosynthesis, decaprenyl phosphate + UDP-GlcNAc (+ dTDP-Rha/UDP-Galf) => GL-5 (M00888)
